Methane metabolism in Streptococcus pyogenes M1 GAS
Subsystem of Path2Models BMID000000140945, a genome-scale metabolic model of Streptococcus pyogenes M1 GAS. It holds 18 reactions and 30 genes.
The model assigns no subsystems; reactions are grouped by the KEGG pathway of their KEGG reaction, so a group may be only a fragment of its pathway. Arrows are two-way because the pipeline did not curate directions.

- D-fructofuranose 1,6-bisphosphate(4-) <-> D-glyceraldehyde 3-phosphate + glycerone phosphate in the intracellular. D-fructose-1,6-bisphosphate D-glyceraldehyde-3-phosphate-lyase (glycerone-phosphate-forming) (EC 4.1.2.13), encoded by SPy_1889 or MetaCyc_GJ81_1552_MONOMER.
- H(+) + ADP + glycerone phosphate <-> ATP + glycerone in the intracellular. ATP:glycerone phosphotransferase (EC 2.7.1.29), no gene assigned.
- 3-phospho-D-glycerate <-> 2-phospho-D-glycerate in the intracellular. 2-Phospho-D-glycerate 2,3-phosphomutase (EC 5.4.2.1, 5.4.2.4), encoded by SPy_0598 or SPy_1429 or SPy_1766 or MetaCyc_GJ81_492_MONOMER or MetaCyc_GJ81_1459_MONOMER or MetaCyc_GJ81_1174_MONOMER.
- H2O + phosphoenolpyruvate <-> 2-phospho-D-glycerate in the intracellular. 2-phospho-D-glycerate hydro-lyase (phosphoenolpyruvate-forming) (EC 4.2.1.11), encoded by SPy_0731 or MetaCyc_GJ81_599_MONOMER.
- H(+) + D-fructofuranose 1,6-bisphosphate(4-) + ADP <-> ATP + beta-D-fructofuranose 6-phosphate(2-) in the intracellular. ATP:D-fructose-6-phosphate 1-phosphotransferase (EC 2.7.1.11), encoded by SPy_1283 or MetaCyc_GJ81_1063_MONOMER.
- H2O + D-fructofuranose 1,6-bisphosphate(4-) <-> beta-D-fructofuranose 6-phosphate(2-) + phosphate in the intracellular. D-Fructose-1,6-bisphosphate 1-phosphohydrolase (EC 3.1.3.11), encoded by SPy_1283.
- CoA + acetyl phosphate(2-) <-> acetyl-CoA(4-) + phosphate in the intracellular. acetyl-CoA:phosphate acetyltransferase (EC 2.3.1.8), encoded by SPy_1128 or MetaCyc_GJ81_933_MONOMER.
- H(+) + CO(2) + reduced ferredoxin + acetyl-CoA(4-) <-> CoA + oxidized ferredoxin + pyruvate in the intracellular. pyruvate:ferredoxin 2-oxidoreductase (CoA-acetylating) (EC 1.2.7.-, 1.2.7.1), encoded by SPy_1026 or SPy_1028 or SPy_1029 or SPy_1031 or SPy_1849 or SPy_2049.
- H2O + pyruvate + ATP <-> 2 H(+) + AMP + phosphoenolpyruvate + phosphate in the intracellular. ATP:pyruvate,water phosphotransferase (EC 2.7.9.2), encoded by SPy_1282.
- H(+) + oxaloacetate + phosphate <-> CO(2) + H2O + phosphoenolpyruvate in the intracellular. phosphate:oxaloacetate carboxy-lyase (adding phosphate;phosphoenolpyruvate-forming) (EC 4.1.1.31), encoded by SPy_0608.
- formate + NAD(+) <-> NADH(2-) + CO(2) in the intracellular. Formate:NAD+ oxidoreductase (EC 1.2.1.2), encoded by MetaCyc_GJ81_1171_MONOMER.
- H(+) + NADH(2-) + oxaloacetate <-> NAD(+) + (S)-malate in the intracellular. (S)-malate:NAD+ oxidoreductase (EC 1.1.1.299, 1.1.1.37, 1.1.1.38), encoded by MetaCyc_GJ81_954_MONOMER.
- acetyl phosphate(2-) + ADP <-> acetate + ATP in the intracellular. ATP:acetate phosphotransferase (EC 2.7.2.1, 2.7.2.15), encoded by SPy_0109 or MetaCyc_GJ81_1303_MONOMER or MetaCyc_GJ81_127_MONOMER.
- H2O + Electron-transferring flavoprotein + trimethylamine <-> a reduced electron-transfer flavoprotein + formaldehyde + dimethylaminium in the intracellular. trimethylamine:electron-transferring flavoprotein oxidoreductase(demethylating) (EC 1.5.8.2), encoded by SPy_1219.
- formaldehyde + glutathione <-> S-(hydroxymethyl)glutathione(1-) in the intracellular. S-(hydroxymethyl)glutathione synthase (EC 4.4.1.22), no gene assigned.
- (6R)-5,10-methylenetetrahydrofolate + H2O + glycine <-> L-serine + (6S)-5,6,7,8-tetrahydrofolate in the intracellular. 5,10-Methylenetetrahydrofolate:glycine hydroxymethyltransferase (EC 2.1.2.1), encoded by SPy_1145 or MetaCyc_GJ81_948_MONOMER.
- H2O + glycine + 5,10-methylenetetrahydromethanopterin(3-) <-> L-serine + 5,6,7,8-tetrahydromethanopterin(3-) in the intracellular. 5,10-methylenetetrahydromethanopterin:glycine hydroxymethyltransferase (EC 2.1.2.-, 2.1.2.1), encoded by SPy_1145.
- L-serine + glyoxylate <-> glycine + 3-hydroxypyruvate in the intracellular. L-Serine:glyoxylate aminotransferase (EC 2.6.1.45), encoded by SPy_1145.